Glyoxylate and dicarboxylate metabolism in Staphylococcus warneri
Subsystem of Staphylococcus_warneri (ChildrenGutMicrobialGEMs), a genome-scale metabolic model of Staphylococcus warneri. It holds 8 reactions.

reaction | equation | compartment | EC | gene rule | PMID
L-Glutamate:ferredoxin oxidoreductase (transaminating) | 2 L-Glutamate + 2 Oxidizedferredoxin <-> 2 H+ + L-Glutamine + 2-Oxoglutarate + 2 Reducedferredoxin | cytosol | 1.4.7.1 | - | -
Formate:NAD+ oxidoreductase | NAD + Formate -> NADH + CO2 | cytosol | 1.2.1.2 | - | -
4-Hydroxy-2-oxoglutarate glyoxylate-lyase | 4-Hydroxy-2-oxoglutarate <-> Glyoxalate + Pyruvate | cytosol | 4.1.1.3 | - | -
Glycolate:NAD+ oxidoreductase | NAD + Glycolate <-> H+ + NADH + Glyoxalate | cytosol | 1.1.1.26 | - | -
Glycolate:NADP+ oxidoreductase | NADP + Glycolate <-> H+ + NADPH + Glyoxalate | cytosol | 1.1.1.26 | - | -
hydrogen-peroxide:hydrogen-peroxide oxidoreductase | 2 H2O2 -> 2 H2O + O2 | cytosol | 1.11.1.21 | - | -
2-Phosphoglycolate phosphohydrolase | H2O + 2-Phosphoglycolate -> H+ + Phosphate + Glycolate | cytosol | 3.1.3.18 | - | -
Hydroxypyruvate carboxy-lyase | CO2 + Glycolaldehyde -> H+ + Hydroxypyruvate | cytosol | 4.1.1.40 | unknown gene | -